A KEGG organism pathway
Organism: Cupriavidus malaysiensis (Prokaryotes > Bacteria > Betaproteobacteria > Cupriavidus)
Genes are placed on KEGG's reference pathway by orthology. The organism may not use every step.
Only part of this genome's gene assignments is listed here.

Reaction sequence 1:
1. Acetyl-[acyl-carrier protein] + Malonyl-[acyl-carrier protein] => Acetoacetyl-[acp]. Acetyl-[acyl-carrier protein] + Malonyl-[acyl-carrier protein] <=> Acetoacetyl-[acp] + CO2 + Acyl-carrier protein (R04355, EC 2.3.1.179, 2.3.1.41). Catalysed by 3-oxoacyl-[acyl-carrier-protein] synthase I: BKK80_27730, BKK80_29360; 3-oxoacyl-[acyl-carrier-protein] synthase II: BKK80_15590, BKK80_23870, BKK80_29345.
2. Acetoacetyl-[acp] => (3R)-3-Hydroxybutanoyl-[acyl-carrier protein]. (3R)-3-Hydroxybutanoyl-[acyl-carrier protein] + NADP+ <=> Acetoacetyl-[acp] + NADPH + H+ (R04533, EC 1.1.1.100). Catalysed by 3-oxoacyl-[acyl-carrier protein] reductase: fabG (BKK80_06155), BKK80_06700, fabG (BKK80_15600), BKK80_18225, BKK80_21490, BKK80_22930, BKK80_24065, BKK80_29350, BKK80_31535, BKK80_33105.
3. (3R)-3-Hydroxybutanoyl-[acyl-carrier protein] => But-2-enoyl-[acyl-carrier protein]. (3R)-3-Hydroxybutanoyl-[acyl-carrier protein] <=> But-2-enoyl-[acyl-carrier protein] + H2O (R04428, EC 4.2.1.59). Catalysed by 3-hydroxyacyl-[acyl-carrier-protein] dehydratase: BKK80_10085, BKK80_27345.
4. But-2-enoyl-[acyl-carrier protein] => Butyryl-[acp]. Butyryl-[acp] + NAD+ <=> But-2-enoyl-[acyl-carrier protein] + NADH + H+ (R04429, EC 1.3.1.9). Catalysed by enoyl-[acyl-carrier protein] reductase I: BKK80_05145, BKK80_15025; enoyl-[acyl-carrier protein] reductase / trans-2-enoyl-CoA reductase (NAD+): BKK80_24630. Alternatively: Butyryl-[acp] + NADP+ <=> But-2-enoyl-[acyl-carrier protein] + NADPH + H+ (R04430, EC 1.3.1.10). Catalysed by enoyl-[acyl-carrier protein] reductase I: BKK80_05145, BKK80_15025.
5. Butyryl-[acp] + Malonyl-[acyl-carrier protein] => 3-Oxohexanoyl-[acp]. Butyryl-[acp] + Malonyl-[acyl-carrier protein] <=> 3-Oxohexanoyl-[acp] + CO2 + Acyl-carrier protein (R04952, EC 2.3.1.179, 2.3.1.41). Catalysed by 3-oxoacyl-[acyl-carrier-protein] synthase I: BKK80_27730, BKK80_29360; 3-oxoacyl-[acyl-carrier-protein] synthase II: BKK80_15590, BKK80_23870, BKK80_29345.
6. 3-Oxohexanoyl-[acp] => (3R)-3-Hydroxyhexanoyl-[acyl-carrier protein]. (3R)-3-Hydroxyhexanoyl-[acyl-carrier protein] + NADP+ <=> 3-Oxohexanoyl-[acp] + NADPH + H+ (R04953, EC 1.1.1.100). Catalysed by 3-oxoacyl-[acyl-carrier protein] reductase: fabG, BKK80_06700, BKK80_18225, BKK80_21490, BKK80_22930, BKK80_24065, BKK80_29350, BKK80_31535, BKK80_33105.
7. (3R)-3-Hydroxyhexanoyl-[acyl-carrier protein] => trans-Hex-2-enoyl-[acp]. (3R)-3-Hydroxyhexanoyl-[acyl-carrier protein] <=> trans-Hex-2-enoyl-[acp] + H2O (R04954, EC 4.2.1.59). Catalysed by 3-hydroxyacyl-[acyl-carrier-protein] dehydratase: BKK80_10085, BKK80_27345.
8. trans-Hex-2-enoyl-[acp] => Hexanoyl-[acp]. Hexanoyl-[acp] + NAD+ <=> trans-Hex-2-enoyl-[acp] + NADH + H+ (R04955, EC 1.3.1.9). Catalysed by enoyl-[acyl-carrier protein] reductase I: BKK80_05145, BKK80_15025; enoyl-[acyl-carrier protein] reductase / trans-2-enoyl-CoA reductase (NAD+): BKK80_24630. Alternatively: Hexanoyl-[acp] + NADP+ <=> trans-Hex-2-enoyl-[acp] + NADPH + H+ (R04956, EC 1.3.1.10). Catalysed by enoyl-[acyl-carrier protein] reductase I: BKK80_05145, BKK80_15025.
9. Hexanoyl-[acp] + Malonyl-[acyl-carrier protein] => 3-Oxooctanoyl-[acp]. Hexanoyl-[acp] + Malonyl-[acyl-carrier protein] <=> 3-Oxooctanoyl-[acp] + CO2 + Acyl-carrier protein (R04957, EC 2.3.1.179, 2.3.1.41). Catalysed by 3-oxoacyl-[acyl-carrier-protein] synthase I: BKK80_27730, BKK80_29360; 3-oxoacyl-[acyl-carrier-protein] synthase II: BKK80_15590, BKK80_23870, BKK80_29345.
10. 3-Oxooctanoyl-[acp] => (3R)-3-Hydroxyoctanoyl-[acyl-carrier protein]. (3R)-3-Hydroxyoctanoyl-[acyl-carrier protein] + NADP+ <=> 3-Oxooctanoyl-[acp] + NADPH + H+ (R04536, EC 1.1.1.100). Catalysed by 3-oxoacyl-[acyl-carrier protein] reductase: fabG, BKK80_06700, BKK80_18225, BKK80_21490, BKK80_22930, BKK80_24065, BKK80_29350, BKK80_31535, BKK80_33105.
11. (3R)-3-Hydroxyoctanoyl-[acyl-carrier protein] => trans-Oct-2-enoyl-[acp]. (3R)-3-Hydroxyoctanoyl-[acyl-carrier protein] <=> trans-Oct-2-enoyl-[acp] + H2O (R04537, EC 4.2.1.59). Catalysed by 3-hydroxyacyl-[acyl-carrier-protein] dehydratase: BKK80_10085, BKK80_27345.
12. trans-Oct-2-enoyl-[acp] => Octanoyl-[acp]. Octanoyl-[acp] + NAD+ <=> trans-Oct-2-enoyl-[acp] + NADH + H+ (R04958, EC 1.3.1.9). Catalysed by enoyl-[acyl-carrier protein] reductase I: BKK80_05145, BKK80_15025; enoyl-[acyl-carrier protein] reductase / trans-2-enoyl-CoA reductase (NAD+): BKK80_24630. Alternatively: Octanoyl-[acp] + NADP+ <=> trans-Oct-2-enoyl-[acp] + NADPH + H+ (R04959, EC 1.3.1.10). Catalysed by enoyl-[acyl-carrier protein] reductase I: BKK80_05145, BKK80_15025.
13. Octanoyl-[acp] + Malonyl-[acyl-carrier protein] => 3-Oxodecanoyl-[acp]. Octanoyl-[acp] + Malonyl-[acyl-carrier protein] <=> 3-Oxodecanoyl-[acp] + CO2 + Acyl-carrier protein (R04960, EC 2.3.1.179, 2.3.1.41). Catalysed by 3-oxoacyl-[acyl-carrier-protein] synthase I: BKK80_27730, BKK80_29360; 3-oxoacyl-[acyl-carrier-protein] synthase II: BKK80_15590, BKK80_23870, BKK80_29345.
14. 3-Oxodecanoyl-[acp] => (3R)-3-Hydroxydecanoyl-[acyl-carrier protein]. (3R)-3-Hydroxydecanoyl-[acyl-carrier protein] + NADP+ <=> 3-Oxodecanoyl-[acp] + NADPH (R04534, EC 1.1.1.100). Catalysed by 3-oxoacyl-[acyl-carrier protein] reductase: fabG, BKK80_06700, BKK80_18225, BKK80_21490, BKK80_22930, BKK80_24065, BKK80_29350, BKK80_31535, BKK80_33105.
15. (3R)-3-Hydroxydecanoyl-[acyl-carrier protein] => trans-Dec-2-enoyl-[acp]. (3R)-3-Hydroxydecanoyl-[acyl-carrier protein] <=> trans-Dec-2-enoyl-[acp] + H2O (R04535, EC 4.2.1.59). Catalysed by 3-hydroxyacyl-[acyl-carrier-protein] dehydratase: BKK80_10085, BKK80_27345.
16. trans-Dec-2-enoyl-[acp] => Decanoyl-[acp]. Decanoyl-[acp] + NAD+ <=> trans-Dec-2-enoyl-[acp] + NADH + H+ (R04961, EC 1.3.1.9). Catalysed by enoyl-[acyl-carrier protein] reductase I: BKK80_05145, BKK80_15025; enoyl-[acyl-carrier protein] reductase / trans-2-enoyl-CoA reductase (NAD+): BKK80_24630. Alternatively: Decanoyl-[acp] + NADP+ <=> trans-Dec-2-enoyl-[acp] + NADPH + H+ (R04962, EC 1.3.1.10). Catalysed by enoyl-[acyl-carrier protein] reductase I: BKK80_05145, BKK80_15025.
17. Decanoyl-[acp] + Malonyl-[acyl-carrier protein] => 3-Oxododecanoyl-[acp]. Decanoyl-[acp] + Malonyl-[acyl-carrier protein] <=> 3-Oxododecanoyl-[acp] + CO2 + Acyl-carrier protein (R04963, EC 2.3.1.179, 2.3.1.41). Catalysed by 3-oxoacyl-[acyl-carrier-protein] synthase I: BKK80_27730, BKK80_29360; 3-oxoacyl-[acyl-carrier-protein] synthase II: BKK80_15590, BKK80_23870, BKK80_29345.
18. 3-Oxododecanoyl-[acp] => (3R)-3-Hydroxydodecanoyl-[acyl-carrier protein]. (3R)-3-Hydroxydodecanoyl-[acyl-carrier protein] + NADP+ <=> 3-Oxododecanoyl-[acp] + NADPH + H+ (R04964, EC 1.1.1.100). Catalysed by 3-oxoacyl-[acyl-carrier protein] reductase: fabG, BKK80_06700, BKK80_18225, BKK80_21490, BKK80_22930, BKK80_24065, BKK80_29350, BKK80_31535, BKK80_33105.
19. (3R)-3-Hydroxydodecanoyl-[acyl-carrier protein] => trans-Dodec-2-enoyl-[acp]. (3R)-3-Hydroxydodecanoyl-[acyl-carrier protein] <=> trans-Dodec-2-enoyl-[acp] + H2O (R04965, EC 4.2.1.59). Catalysed by 3-hydroxyacyl-[acyl-carrier-protein] dehydratase: BKK80_10085, BKK80_27345.
20. trans-Dodec-2-enoyl-[acp] => Dodecanoyl-[acyl-carrier protein]. Dodecanoyl-[acyl-carrier protein] + NAD+ <=> trans-Dodec-2-enoyl-[acp] + NADH + H+ (R04724, EC 1.3.1.9). Catalysed by enoyl-[acyl-carrier protein] reductase I: BKK80_05145, BKK80_15025; enoyl-[acyl-carrier protein] reductase / trans-2-enoyl-CoA reductase (NAD+): BKK80_24630. Alternatively: Dodecanoyl-[acyl-carrier protein] + NADP+ <=> trans-Dodec-2-enoyl-[acp] + NADPH + H+ (R04725, EC 1.3.1.10). Catalysed by enoyl-[acyl-carrier protein] reductase I: BKK80_05145, BKK80_15025.
21. Dodecanoyl-[acyl-carrier protein] + Malonyl-[acyl-carrier protein] => 3-Oxotetradecanoyl-[acp]. Dodecanoyl-[acyl-carrier protein] + Malonyl-[acyl-carrier protein] <=> 3-Oxotetradecanoyl-[acp] + CO2 + Acyl-carrier protein (R04726, EC 2.3.1.179, 2.3.1.41). Catalysed by 3-oxoacyl-[acyl-carrier-protein] synthase I: BKK80_27730, BKK80_29360; 3-oxoacyl-[acyl-carrier-protein] synthase II: BKK80_15590, BKK80_23870, BKK80_29345.
22. 3-Oxotetradecanoyl-[acp] => (3R)-3-Hydroxytetradecanoyl-[acyl-carrier protein]. (3R)-3-Hydroxytetradecanoyl-[acyl-carrier protein] + NADP+ <=> 3-Oxotetradecanoyl-[acp] + NADPH + H+ (R04566, EC 1.1.1.100). Catalysed by 3-oxoacyl-[acyl-carrier protein] reductase: fabG, BKK80_06700, BKK80_18225, BKK80_21490, BKK80_22930, BKK80_24065, BKK80_29350, BKK80_31535, BKK80_33105.
23. (3R)-3-Hydroxytetradecanoyl-[acyl-carrier protein] => trans-Tetradec-2-enoyl-[acp]. (3R)-3-Hydroxytetradecanoyl-[acyl-carrier protein] <=> trans-Tetradec-2-enoyl-[acp] + H2O (R04568, EC 4.2.1.59). Catalysed by 3-hydroxyacyl-[acyl-carrier-protein] dehydratase: BKK80_10085, BKK80_27345.
24. trans-Tetradec-2-enoyl-[acp] => Tetradecanoyl-[acp]. Tetradecanoyl-[acp] + NAD+ <=> trans-Tetradec-2-enoyl-[acp] + NADH + H+ (R04966, EC 1.3.1.9). Catalysed by enoyl-[acyl-carrier protein] reductase I: BKK80_05145, BKK80_15025; enoyl-[acyl-carrier protein] reductase / trans-2-enoyl-CoA reductase (NAD+): BKK80_24630. Alternatively: Tetradecanoyl-[acp] + NADP+ <=> trans-Tetradec-2-enoyl-[acp] + NADPH + H+ (R04967, EC 1.3.1.10). Catalysed by enoyl-[acyl-carrier protein] reductase I: BKK80_05145, BKK80_15025.
25. Tetradecanoyl-[acp] + Malonyl-[acyl-carrier protein] => 3-Oxohexadecanoyl-[acp]. Tetradecanoyl-[acp] + Malonyl-[acyl-carrier protein] <=> 3-Oxohexadecanoyl-[acp] + CO2 + Acyl-carrier protein (R04968, EC 2.3.1.179, 2.3.1.41). Catalysed by 3-oxoacyl-[acyl-carrier-protein] synthase I: BKK80_27730, BKK80_29360; 3-oxoacyl-[acyl-carrier-protein] synthase II: BKK80_15590, BKK80_23870, BKK80_29345.
26. 3-Oxohexadecanoyl-[acp] => (3R)-3-Hydroxypalmitoyl-[acyl-carrier protein]. (3R)-3-Hydroxypalmitoyl-[acyl-carrier protein] + NADP+ <=> 3-Oxohexadecanoyl-[acp] + NADPH + H+ (R04543, EC 1.1.1.100). Catalysed by 3-oxoacyl-[acyl-carrier protein] reductase: fabG, BKK80_06700, BKK80_18225, BKK80_21490, BKK80_22930, BKK80_24065, BKK80_29350, BKK80_31535, BKK80_33105.
27. (3R)-3-Hydroxypalmitoyl-[acyl-carrier protein] => trans-Hexadec-2-enoyl-[acp]. (3R)-3-Hydroxypalmitoyl-[acyl-carrier protein] <=> trans-Hexadec-2-enoyl-[acp] + H2O (R04544, EC 4.2.1.59). Catalysed by 3-hydroxyacyl-[acyl-carrier-protein] dehydratase: BKK80_10085, BKK80_27345.
28. trans-Hexadec-2-enoyl-[acp] => Hexadecanoyl-[acp]. Hexadecanoyl-[acp] + NAD+ <=> trans-Hexadec-2-enoyl-[acp] + NADH + H+ (R04969, EC 1.3.1.9). Catalysed by enoyl-[acyl-carrier protein] reductase I: BKK80_05145, BKK80_15025; enoyl-[acyl-carrier protein] reductase / trans-2-enoyl-CoA reductase (NAD+): BKK80_24630. Alternatively: Hexadecanoyl-[acp] + NADP+ <=> trans-Hexadec-2-enoyl-[acp] + NADPH + H+ (R04970, EC 1.3.1.10). Catalysed by enoyl-[acyl-carrier protein] reductase I: BKK80_05145, BKK80_15025.

Reaction sequence 2:
1. Palmitoyl-CoA => trans-Hexadec-2-enoyl-CoA. Palmitoyl-CoA + FAD <=> trans-Hexadec-2-enoyl-CoA + FADH2 (R01279, EC 1.3.8.7, 1.3.8.8). Catalysed by acyl-CoA dehydrogenase: BKK80_01250, BKK80_07365, BKK80_07505, BKK80_07685, BKK80_15175, BKK80_20135, BKK80_22385, BKK80_23070, BKK80_27665, BKK80_33990; long-chain-acyl-CoA dehydrogenase: BKK80_23285, BKK80_26700.
2. trans-Hexadec-2-enoyl-CoA <=> (S)-3-Hydroxyhexadecanoyl-CoA. (S)-3-Hydroxyhexadecanoyl-CoA <=> trans-Hexadec-2-enoyl-CoA + H2O (R04738, EC 4.2.1.17). Catalysed by enoyl-CoA hydratase: BKK80_18760.
3. (S)-3-Hydroxyhexadecanoyl-CoA <=> 3-Oxopalmitoyl-CoA. (S)-3-Hydroxyhexadecanoyl-CoA + NAD+ <=> 3-Oxopalmitoyl-CoA + NADH + H+ (R04737, EC 1.1.1.35). Catalysed by 3-hydroxyacyl-CoA dehydrogenase: BKK80_04015, BKK80_07660, BKK80_11490, BKK80_25520, BKK80_26515, BKK80_30205.
4. 3-Oxopalmitoyl-CoA <=> Tetradecanoyl-CoA + Acetyl-CoA. Tetradecanoyl-CoA + Acetyl-CoA <=> CoA + 3-Oxopalmitoyl-CoA (R03991, EC 2.3.1.16). Catalysed by acetyl-CoA acyltransferase: BKK80_11480, BKK80_23415, BKK80_25525, BKK80_30200, BKK80_04020, BKK80_07325.
5. Tetradecanoyl-CoA => trans-Tetradec-2-enoyl-CoA. Tetradecanoyl-CoA + FAD <=> trans-Tetradec-2-enoyl-CoA + FADH2 (R03990, EC 1.3.8.7, 1.3.8.8). Catalysed by acyl-CoA dehydrogenase: BKK80_01250, BKK80_07365, BKK80_07505, BKK80_07685, BKK80_15175, BKK80_20135, BKK80_22385, BKK80_23070, BKK80_27665, BKK80_33990; long-chain-acyl-CoA dehydrogenase: BKK80_23285, BKK80_26700.
6. trans-Tetradec-2-enoyl-CoA <=> (S)-3-Hydroxytetradecanoyl-CoA. (S)-3-Hydroxytetradecanoyl-CoA <=> trans-Tetradec-2-enoyl-CoA + H2O (R04740, EC 4.2.1.17). Catalysed by enoyl-CoA hydratase: BKK80_18760.
7. (S)-3-Hydroxytetradecanoyl-CoA <=> 3-Oxotetradecanoyl-CoA. (S)-3-Hydroxytetradecanoyl-CoA + NAD+ <=> 3-Oxotetradecanoyl-CoA + NADH (R04739, EC 1.1.1.35). Catalysed by 3-hydroxyacyl-CoA dehydrogenase: BKK80_04015, BKK80_07660, BKK80_11490, BKK80_25520, BKK80_26515, BKK80_30205.
8. 3-Oxotetradecanoyl-CoA <=> Lauroyl-CoA + Acetyl-CoA. Lauroyl-CoA + Acetyl-CoA <=> CoA + 3-Oxotetradecanoyl-CoA (R03858, EC 2.3.1.16). Catalysed by acetyl-CoA acyltransferase: BKK80_11480, BKK80_23415, BKK80_25525, BKK80_30200, BKK80_04020, BKK80_07325.
9. Lauroyl-CoA => 2-trans-Dodecenoyl-CoA. Lauroyl-CoA + FAD <=> 2-trans-Dodecenoyl-CoA + FADH2 (R03857, EC 1.3.8.7, 1.3.8.8). Catalysed by acyl-CoA dehydrogenase: BKK80_01250, BKK80_07365, BKK80_07505, BKK80_07685, BKK80_15175, BKK80_20135, BKK80_22385, BKK80_23070, BKK80_27665, BKK80_33990; long-chain-acyl-CoA dehydrogenase: BKK80_23285, BKK80_26700.
10. 2-trans-Dodecenoyl-CoA <=> (S)-3-Hydroxydodecanoyl-CoA. (S)-3-Hydroxydodecanoyl-CoA <=> 2-trans-Dodecenoyl-CoA + H2O (R04170, EC 4.2.1.17). Catalysed by enoyl-CoA hydratase: BKK80_18760.
11. (S)-3-Hydroxydodecanoyl-CoA <=> 3-Oxododecanoyl-CoA. (S)-3-Hydroxydodecanoyl-CoA + NAD+ <=> 3-Oxododecanoyl-CoA + NADH + H+ (R04741, EC 1.1.1.35). Catalysed by 3-hydroxyacyl-CoA dehydrogenase: BKK80_04015, BKK80_07660, BKK80_11490, BKK80_25520, BKK80_26515, BKK80_30205.
12. 3-Oxododecanoyl-CoA <=> Decanoyl-CoA + Acetyl-CoA. Decanoyl-CoA + Acetyl-CoA <=> CoA + 3-Oxododecanoyl-CoA (R04742, EC 2.3.1.16). Catalysed by acetyl-CoA acyltransferase: BKK80_11480, BKK80_23415, BKK80_25525, BKK80_30200, BKK80_04020, BKK80_07325.
13. Decanoyl-CoA => trans-Dec-2-enoyl-CoA. Decanoyl-CoA + FAD <=> trans-Dec-2-enoyl-CoA + FADH2 (R04754, EC 1.3.8.7, 1.3.8.8). Catalysed by acyl-CoA dehydrogenase: BKK80_01250, BKK80_07365, BKK80_07505, BKK80_07685, BKK80_15175, BKK80_20135, BKK80_22385, BKK80_23070, BKK80_27665, BKK80_33990; long-chain-acyl-CoA dehydrogenase: BKK80_23285, BKK80_26700.
14. trans-Dec-2-enoyl-CoA <=> (S)-Hydroxydecanoyl-CoA. (S)-Hydroxydecanoyl-CoA <=> trans-Dec-2-enoyl-CoA + H2O (R04744, EC 4.2.1.17). Catalysed by enoyl-CoA hydratase: BKK80_18760.
15. (S)-Hydroxydecanoyl-CoA <=> 3-Oxodecanoyl-CoA. (S)-Hydroxydecanoyl-CoA + NAD+ <=> 3-Oxodecanoyl-CoA + NADH + H+ (R04743, EC 1.1.1.35). Catalysed by 3-hydroxyacyl-CoA dehydrogenase: BKK80_04015, BKK80_07660, BKK80_11490, BKK80_25520, BKK80_26515, BKK80_30205.
16. 3-Oxodecanoyl-CoA <=> Octanoyl-CoA + Acetyl-CoA. Octanoyl-CoA + Acetyl-CoA <=> CoA + 3-Oxodecanoyl-CoA (R03778, EC 2.3.1.16). Catalysed by acetyl-CoA acyltransferase: BKK80_11480, BKK80_23415, BKK80_25525, BKK80_30200, BKK80_04020, BKK80_07325.
17. Octanoyl-CoA => trans-Oct-2-enoyl-CoA. Octanoyl-CoA + FAD <=> trans-Oct-2-enoyl-CoA + FADH2 (R03777, EC 1.3.8.7, 1.3.8.8). Catalysed by acyl-CoA dehydrogenase: BKK80_01250, BKK80_07365, BKK80_07505, BKK80_07685, BKK80_15175, BKK80_20135, BKK80_22385, BKK80_23070, BKK80_27665, BKK80_33990; long-chain-acyl-CoA dehydrogenase: BKK80_23285, BKK80_26700.
18. trans-Oct-2-enoyl-CoA <=> (S)-3-Hydroxyoctanoyl-CoA. (S)-3-Hydroxyoctanoyl-CoA <=> trans-Oct-2-enoyl-CoA + H2O (R04746, EC 4.2.1.17). Catalysed by enoyl-CoA hydratase: BKK80_18760.
19. (S)-3-Hydroxyoctanoyl-CoA <=> 3-Oxooctanoyl-CoA. (S)-3-Hydroxyoctanoyl-CoA + NAD+ <=> 3-Oxooctanoyl-CoA + NADH + H+ (R04745, EC 1.1.1.35). Catalysed by 3-hydroxyacyl-CoA dehydrogenase: BKK80_04015, BKK80_07660, BKK80_11490, BKK80_25520, BKK80_26515, BKK80_30205.
20. 3-Oxooctanoyl-CoA <=> Hexanoyl-CoA + Acetyl-CoA. Hexanoyl-CoA + Acetyl-CoA <=> CoA + 3-Oxooctanoyl-CoA (R04747, EC 2.3.1.16). Catalysed by acetyl-CoA acyltransferase: BKK80_11480, BKK80_23415, BKK80_25525, BKK80_30200, BKK80_04020, BKK80_07325.
21. Hexanoyl-CoA => trans-Hex-2-enoyl-CoA. Hexanoyl-CoA + FAD <=> trans-Hex-2-enoyl-CoA + FADH2 (R04751, EC 1.3.8.1, 1.3.8.7, 1.3.8.8). Catalysed by butyryl-CoA dehydrogenase: BKK80_02580; acyl-CoA dehydrogenase: BKK80_01250, BKK80_07365, BKK80_07505, BKK80_07685, BKK80_15175, BKK80_20135, BKK80_22385, BKK80_23070, BKK80_27665, BKK80_33990; long-chain-acyl-CoA dehydrogenase: BKK80_23285, BKK80_26700.
22. trans-Hex-2-enoyl-CoA <=> (S)-Hydroxyhexanoyl-CoA. (S)-Hydroxyhexanoyl-CoA <=> trans-Hex-2-enoyl-CoA + H2O (R04749, EC 4.2.1.17). Catalysed by enoyl-CoA hydratase: BKK80_18760.
23. (S)-Hydroxyhexanoyl-CoA <=> 3-Oxohexanoyl-CoA. (S)-Hydroxyhexanoyl-CoA + NAD+ <=> 3-Oxohexanoyl-CoA + NADH + H+ (R04748, EC 1.1.1.35). Catalysed by 3-hydroxyacyl-CoA dehydrogenase: BKK80_04015, BKK80_07660, BKK80_11490, BKK80_25520, BKK80_26515, BKK80_30205.
24. 3-Oxohexanoyl-CoA <=> Butanoyl-CoA + Acetyl-CoA. Acetyl-CoA + Butanoyl-CoA <=> CoA + 3-Oxohexanoyl-CoA (R01177, EC 2.3.1.16, 2.3.1.9). Catalysed by acetyl-CoA C-acetyltransferase: BKK80_02570, BKK80_10390, BKK80_11480, BKK80_12820, BKK80_12860, BKK80_23415, BKK80_25525, BKK80_26580, BKK80_29085, BKK80_30200, BKK80_34010; acetyl-CoA acyltransferase: BKK80_11480, BKK80_23415, BKK80_25525, BKK80_30200, BKK80_04020, BKK80_07325.
25. Butanoyl-CoA <=> Crotonoyl-CoA. Butanoyl-CoA + FAD <=> FADH2 + Crotonoyl-CoA (R01175, EC 1.3.8.1, 1.3.8.7). Catalysed by butyryl-CoA dehydrogenase: BKK80_02580; acyl-CoA dehydrogenase: BKK80_01250, BKK80_07365, BKK80_07505, BKK80_07685, BKK80_15175, BKK80_20135, BKK80_22385, BKK80_23070, BKK80_27665, BKK80_33990.
26. Crotonoyl-CoA <=> (S)-3-Hydroxybutanoyl-CoA. (S)-3-Hydroxybutanoyl-CoA <=> Crotonoyl-CoA + H2O (R03026, EC 4.2.1.17). Catalysed by enoyl-CoA hydratase: BKK80_18760.
27. (S)-3-Hydroxybutanoyl-CoA <=> Acetoacetyl-CoA. (S)-3-Hydroxybutanoyl-CoA + NAD+ <=> Acetoacetyl-CoA + NADH + H+ (R01975, EC 1.1.1.35). Catalysed by 3-hydroxyacyl-CoA dehydrogenase: BKK80_04015, BKK80_07660, BKK80_11490, BKK80_25520, BKK80_26515, BKK80_30205.
28. Acetoacetyl-CoA <=> Acetyl-CoA. 2 Acetyl-CoA <=> CoA + Acetoacetyl-CoA (R00238, EC 2.3.1.16, 2.3.1.9). Catalysed by acetyl-CoA C-acetyltransferase: BKK80_02570, BKK80_10390, BKK80_11480, BKK80_12820, BKK80_12860, BKK80_23415, BKK80_25525, BKK80_26580, BKK80_29085, BKK80_30200, BKK80_34010; acetyl-CoA acyltransferase: BKK80_11480, BKK80_23415, BKK80_25525, BKK80_30200, BKK80_04020, BKK80_07325.

Reaction sequence 3 (genes listed for only part of it):
1. Acetyl-CoA => Malonyl-CoA. ATP + Acetyl-CoA + HCO3- <=> ADP + Orthophosphate + Malonyl-CoA (R00742, EC 6.4.1.2). Catalysed by acetyl-CoA carboxylase, biotin carboxylase subunit: BKK80_18265; acetyl-CoA carboxylase carboxyl transferase subunit alpha: BKK80_09265; acetyl-CoA carboxylase carboxyl transferase subunit beta: BKK80_15785; acetyl-CoA carboxylase biotin carboxyl carrier protein: BKK80_02910, BKK80_18260, BKK80_23205; acetyl-CoA/propionyl-CoA/long-chain acyl-CoA carboxylase, biotin carboxylase, biotin carboxyl carrier protein: BKK80_12615.
2. Malonyl-CoA => Malonyl-[acyl-carrier protein]. Malonyl-CoA + Acyl-carrier protein <=> CoA + Malonyl-[acyl-carrier protein] (R01626, EC 2.3.1.39). Catalysed by [acyl-carrier-protein] S-malonyltransferase: BKK80_15605.
3. From the substrate of step 1: Acetyl-CoA => Acetyl-[acyl-carrier protein]. Reaction R01624.
4. Acetyl-[acyl-carrier protein] + Malonyl-[acyl-carrier protein] => Acetoacetyl-[acp]. Reaction R04355 (BKK80_27730, BKK80_29360, BKK80_15590, BKK80_23870, BKK80_29345), as in step 1 of reaction sequence 1.
Alternative to steps 3-4: Acetyl-CoA + Malonyl-[acyl-carrier protein] => Acetoacetyl-[acp]. Acetyl-CoA + Malonyl-[acyl-carrier protein] <=> Acetoacetyl-[acp] + CoA + CO2 (R10707, EC 2.3.1.180). Catalysed by 3-oxoacyl-[acyl-carrier-protein] synthase III: BKK80_15610.

Further reactions:
Hexadecanoic acid => Palmitoyl-CoA. ATP + Hexadecanoic acid + CoA <=> AMP + Palmitoyl-CoA + Diphosphate (R01280, EC 6.2.1.3). Catalysed by long-chain-fatty-acid---CoA ligase: BKK80_03220, BKK80_07655, BKK80_07670, BKK80_18655, BKK80_18665, BKK80_19135, BKK80_23025, BKK80_23215, BKK80_25530, BKK80_25605, BKK80_25935, BKK80_33985.
Hexadecanoyl-[acp] => 3-Oxostearoyl-[acp]. Hexadecanoyl-[acp] + Malonyl-[acyl-carrier protein] <=> 3-Oxostearoyl-[acp] + Acyl-carrier protein + CO2 (R07762, EC 2.3.1.179, 2.3.1.41). Catalysed by 3-oxoacyl-[acyl-carrier-protein] synthase I: BKK80_27730, BKK80_29360; 3-oxoacyl-[acyl-carrier-protein] synthase II: BKK80_15590, BKK80_23870, BKK80_29345.
3-Oxostearoyl-[acp] => (3R)-3-Hydroxyoctadecanoyl-[acyl-carrier protein]. 3-Oxostearoyl-[acp] + NADPH + H+ <=> (3R)-3-Hydroxyoctadecanoyl-[acyl-carrier protein] + NADP+ (R07763, EC 1.1.1.100). Catalysed by 3-oxoacyl-[acyl-carrier protein] reductase: fabG, BKK80_06700, BKK80_18225, BKK80_21490, BKK80_22930, BKK80_24065, BKK80_29350, BKK80_31535, BKK80_33105.
(3R)-3-Hydroxyoctadecanoyl-[acyl-carrier protein] => (2E)-Octadecenoyl-[acp]. (3R)-3-Hydroxyoctadecanoyl-[acyl-carrier protein] <=> (2E)-Octadecenoyl-[acp] + H2O (R07764, EC 2.3.1.-, 4.2.1.-). Catalysed by 3-hydroxyacyl-[acyl-carrier-protein] dehydratase: BKK80_10085, BKK80_27345.
(2E)-Octadecenoyl-[acp] => Octadecanoyl-[acyl-carrier protein]. (2E)-Octadecenoyl-[acp] + NADH + H+ <=> Octadecanoyl-[acyl-carrier protein] + NAD+ (R07765, EC 1.3.1.9). Catalysed by enoyl-[acyl-carrier protein] reductase I: BKK80_05145, BKK80_15025.
Links Stearoyl-CoA and Oleoyl-CoA. Stearoyl-CoA + 2 Ferrocytochrome b5 + Oxygen + 2 H+ <=> Oleoyl-CoA + 2 Ferricytochrome b5 + 2 H2O (R02222, EC 1.14.19.1). Catalysed by stearoyl-CoA desaturase (Delta-9 desaturase): BKK80_17610.

The pathway described above: Fatty acid metabolism - Cupriavidus malaysiensis
KEGG pathway cup01212
Class: Pathway map

Modules complete in this genome:
beta-Oxidation, acyl-CoA synthesis (M00086)
Fatty acid biosynthesis, initiation (M00082)
Fatty acid biosynthesis, elongation (M00083)
beta-Oxidation (M00087)
